Clostridium nexile DSM 1787 (cgj-tang/MAMBO_MCMC_run): Valine, leucine, and isoleucine metabolism
Organism: [Clostridium] nexile DSM 1787
19 reactions and 15 genes.
The model file names no subsystems; reactions are grouped by the subsystem or pathway that their identifiers have in BiGG, VMH, KEGG or MetaCyc, so a group may be only a fragment of its pathway.

1. dihydroxy-acid dehydratase (2,3-dihydroxy-3-methylbutanoate) (DHAD1), EC 4.2.1.9
   (R)-2,3-Dihydroxy-3-methylbutanoate → 3-methyl-2-oxobutanoate + H2O  (cytosol)
   Genes: 500632.7.peg.1234 [g169]

2. 3-methyl-2-oxobutanoate synthase (3MOBS), EC 2.3.3.13, 4.1.3.12
   3-Carboxy-3-hydroxy-4-methylpentanoate + CoA + H+ ⇌ 3-methyl-2-oxobutanoate + Acetyl-CoA + H2O  (cytosol)
   Genes: 500632.7.peg.2761 [g5]

3. valine transaminase (VALTA), EC 2.6.1.42
   2-Oxoglutarate + L-valine ⇌ 3-methyl-2-oxobutanoate + L-glutamate(1-)  (cytosol)
   Genes: 500632.7.peg.2646 [g305]

4. isoleucine transaminase (ILETA), EC 2.6.1.42
   2-Oxoglutarate + L-isoleucine ⇌ 3-methyl-2-oxopentanoate + L-glutamate(1-)  (cytosol)
   Genes: 500632.7.peg.2646 [g305]

5. leucine transaminase (LEUTA), EC 2.6.1.6
   2-Oxoglutarate + L-leucine ⇌ 4-methyl-2-oxopentanoate + L-glutamate(1-)  (cytosol)
   Genes: 500632.7.peg.2646 [g305]

6. 3-isopropylmalate dehydrogenase (EC 1.1.1.85) (IPMDr)
   3-Carboxy-2-hydroxy-4-methylpentanoate + NAD+ ⇌ 3-Carboxy-4-methyl-2-oxopentanoate + H+ + NADH  (cytosol)
   Genes: 500632.7.peg.1233 [g313]

7. 2-Oxo-4-methyl-3-carboxypentanoate decarboxylation (OMCDC), EC 1.1.1.85
   3-Carboxy-4-methyl-2-oxopentanoate + H+ → 4-methyl-2-oxopentanoate + CO2  (cytosol)

8. 3-isopropylmalate dehydratase (IPPMIa), EC 4.2.1.33
   3-Carboxy-2-hydroxy-4-methylpentanoate ⇌ 2-Isopropylmaleate + H2O  (cytosol)
   Genes: 500632.7.peg.2634 [g314] and 500632.7.peg.2635 [g315]

9. 2-isopropylmalate hydratase (IPPMIb), EC 4.2.1.33
   2-Isopropylmaleate + H2O ⇌ 3-Carboxy-3-hydroxy-4-methylpentanoate  (cytosol)
   Genes: 0000000.0.peg.2634 [g316] and 0000000.0.peg.2635 [g317]

10. ketol-acid reductoisomerase (2,3-dihydroxy-3-methylbutanoate) (KARA1), EC 1.1.1.86
   (R)-2,3-Dihydroxy-3-methylbutanoate + NADP+ ⇌ (S)-2-Acetolactate + H+ + NADPH  (cytosol)
   Genes: 500632.7.peg.1530 [g318]

11. (S)-2-Acetolactate isomerase (ALACI), EC 5.4.99.3, 1.1.1.86
   (S)-2-Acetolactate ⇌ 2-Oxo-3-hydroxyisovalerate  (cytosol)
   Genes: 0000000.0.peg.1530 [g1]

12. ketol-acid reductoisomerase (2,3-dihydroxy-3-methylbutanoate) (KARA3), EC 1.1.1.86
   (R)-2,3-Dihydroxy-3-methylbutanoate + NADP+ ⇌ 2-Oxo-3-hydroxyisovalerate + H+ + NADPH  (cytosol)
   Genes: 500632.7.peg.1530 [g318]

13. L-threonine deaminase (THRD_L), EC 4.3.1.19
   L-threonine → 2-Oxobutanoate + Ammonium  (cytosol)
   Genes: 500632.7.peg.1583 [g489]

14. (S)-2-Aceto-2-hydroxybutanoate pyruvate-lyase (carboxylating) (ACHBPL), EC 2.2.1.6
   2-Oxobutanoate + Hydroxy ethyl Thiamin diphosphate ⇌ (S)-2-Aceto-2-hydroxybutanoate + Thiamine diphosphate  (cytosol)
   Genes: (500632.7.peg.1235 [g33] and 500632.7.peg.1529 [g34]) or (500632.7.peg.2647 [g35] and 500632.7.peg.2648 [g36])

15. (S)-2-Aceto-2-hydroxybutanoate isomerase (2AHBUTI), EC 1.1.1.86, 5.4.99.3
   (S)-2-Aceto-2-hydroxybutanoate ⇌ (R)-3-Hydroxy-3-methyl-2-oxopentanoate  (cytosol)
   Genes: 0000000.0.peg.1530 [g1]

16. (R)-2,3-Dihydroxy-3-methylpentanoate:NADP+ oxidoreductase (23DHMPO), EC 1.1.1.86
   (R)-2,3-Dihydroxy-3-methylpentanoate + NADP+ ⇌ (R)-3-Hydroxy-3-methyl-2-oxopentanoate + H+ + NADPH  (cytosol)
   Genes: 0000000.0.peg.1530 [g1]

17. ketol-acid reductoisomerase (2-Acetolactate) (KARA2), EC 1.1.1.86
   (S)-2-Aceto-2-hydroxybutanoate + H+ + NADPH ⇌ (R)-2,3-Dihydroxy-3-methylpentanoate + NADP+  (cytosol)
   Genes: 500632.7.peg.1530 [g318]

18. Dihydroxy-acid dehydratase (2,3-dihydroxy-3-methylpentanoate) (DHAD2), EC 4.2.1.9
   (R)-2,3-Dihydroxy-3-methylpentanoate → 3-methyl-2-oxopentanoate + H2O  (cytosol)
   Genes: 500632.7.peg.1234 [g169]

19. Lipoamide synthase (LPAMS), EC 1.2.4.1
   S-Acetyldihydrolipoamide + Thiamine diphosphate → Hydroxy ethyl Thiamin diphosphate + lipoamide  (cytosol)